iPfu, Genome-scale metabolic model of Pyrococcus furiosus Strain DSM 3638 (zhanglab/GEM-iPfu): "Arginine biosynthesis"
Organism: an organism or community that the file does not name
6 reactions and 7 genes.

reaction | equation | compartment | EC | gene rule | PMID
urea-1-carboxylate amidohydrolase | H2O + Urea-1-carboxylate <-> 2 CO2 + 2 Ammonia | cytosol | 3.5.1.54 | PF1274 and PF1273 | -
LysW:L-glutamate ligase (ArgX) | ATP + L-Glutamic acid (Glu-L) + alpha-Aminoadipate carrier protein LysW <-> ADP + Phosphate + LysW-L-glutamate | cytosol | 6.3.2.- | PF1682 | 27566549, 19620981
ATP:LysW-L-glutamate 5-phosphotransferase (ArgB) | ATP + LysW-L-glutamate <-> ADP + LysW-L-glutamyl 5-phosphate | cytosol | 2.7.2.- | PF1684 | 27566549
LysW-L-glutamate-5-semialdehyde:NADP+ 5-oxidoreductase (ArgC) | NADPH + Proton (H+) + LysW-L-glutamyl 5-phosphate <-> NADP + Phosphate + LysW-L-glutamate 5-semialdehyde | cytosol | 1.2.1.- | PF1683 | 27566549
LysW-L-ornithine:2-oxoglutarate 5-aminotransferase (ArgD) | L-Glutamic acid (Glu-L) + LysW-L-glutamate 5-semialdehyde <-> 2-Oxoglutarate (Akg) + LysW-L-ornithine | cytosol | 2.6.1.- | PF1685 | 27566549
LysW-L-ornithine carboxypeptidase (ArgE) | H2O + LysW-L-ornithine <-> L-Ornithine (Orn) + alpha-Aminoadipate carrier protein LysW | cytosol | - | PF1686 | 27566549